One subsystem of SRR9274623.asm1 (Gibbons-Lab/2021_microbiome_course_data), a genome-scale metabolic model of an organism or community that the file does not name: 4 reactions and 1 gene.
The model file names no subsystems; reactions are grouped by the subsystem or pathway that their identifiers have in BiGG, VMH, KEGG or MetaCyc, so a group may be only a fragment of its pathway.

1. Betaine-aldehyde dehydrogenase, EC 1.2.1.8
   Betaine aldehyde + H2O + Nicotinamide adenine dinucleotide phosphate => Glycine betaine + 2 H+ + Nicotinamide adenine dinucleotide phosphate - reduced  (cytosol)
   Rhea 30067, 30068; KEGG R02566; MetaNetX MNXR96238

2. Glycine betaine demethylase
   Glycine betaine + H2O + O2 => N,N-Dimethylglycine + Formaldehyde + Hydrogen peroxide  (cytosol)
   Genes: k141_15_39

3. Dimethylglycine dehydrogenase
   N,N-Dimethylglycine + H2O + Nicotinamide adenine dinucleotide <=> Formaldehyde + H+ + Nicotinamide adenine dinucleotide - reduced + Sarcosine  (cytosol)

4. Sarcosine oxidase  tetrahydrofolate dependent
   O2 + Sarcosine + 5,6,7,8-Tetrahydrofolate => Glycine + Hydrogen peroxide + 5,10-Methylenetetrahydrofolate  (cytosol)

Subsystem: Alternate Carbon and Nitrogen source, Amines and Polyamines Metabolism